AGORA2 Lactobacillus paracasei subsp paracasei ATCC 25302: Transport, extracellular (part 2 of 2)
Organism: Lactobacillus paracasei subsp paracasei ATCC 25302
163 reactions and 164 genes.
Reactions are grouped by the subsystem they have in other AGORA2 strains.

- ATP [cytoplasm] + Glycylproline [extracellular] + H2O [cytoplasm] -> ADP [cytoplasm] + Glycylproline [cytoplasm] + H+ [cytoplasm] + phosphate [cytoplasm]. Glycyl-L-proline transport via ABC system, encoded by 525337.3.peg.1144 or (525337.3.peg.1365 and 525337.3.peg.1367 and 525337.3.peg.1368 and 525337.3.peg.1369) or 525337.3.peg.2027 or (525337.3.peg.2294 and 525337.3.peg.2296 and 525337.3.peg.2298 and 525337.3.peg.2299) or 525337.3.peg.256 or 525337.3.peg.2658 or (525337.3.peg.879 and 525337.3.peg.880 and 525337.3.peg.882 and 525337.3.peg.883).
- ATP [cytoplasm] + Glycyl-L-tyrosine [extracellular] + H2O [cytoplasm] -> ADP [cytoplasm] + Glycyl-L-tyrosine [cytoplasm] + H+ [cytoplasm] + phosphate [cytoplasm]. Glycyl-L-tyrosine transport via ABC system, encoded by 525337.3.peg.1144 or (525337.3.peg.1365 and 525337.3.peg.1367 and 525337.3.peg.1368 and 525337.3.peg.1369) or 525337.3.peg.2027 or (525337.3.peg.2294 and 525337.3.peg.2296 and 525337.3.peg.2298 and 525337.3.peg.2299) or 525337.3.peg.256 or 525337.3.peg.2658 or (525337.3.peg.879 and 525337.3.peg.880 and 525337.3.peg.882 and 525337.3.peg.883).
- Glycine [extracellular] + H+ [extracellular] <-> Glycine [cytoplasm] + H+ [cytoplasm]. Glycine Reversible Transport via Proton Symport, encoded by 525337.3.418_7.peg.
- H2O [extracellular] <-> H2O [cytoplasm]. H2O Transport via Diffusion, no gene assigned.
- ATP [cytoplasm] + H2O [cytoplasm] + hexanesulfonate [extracellular] -> ADP [cytoplasm] + H+ [cytoplasm] + hexanesulfonate [cytoplasm] + phosphate [cytoplasm]. hexanesulfonate transport via ABC system, encoded by 525337.3.peg.1261 and 525337.3.peg.1262.
- ATP [cytoplasm] + H2O [cytoplasm] + Hg2+ [cytoplasm] -> ADP [cytoplasm] + H+ [cytoplasm] + Hg2+ [extracellular] + phosphate [cytoplasm]. Mercury (Hg+2) ABC transporter, encoded by 525337.3.peg.1751 or 525337.3.peg.2025 or 525337.3.peg.749.
- 4-Amino-5-hydroxymethyl-2-methylpyrimidine [extracellular] + ATP [cytoplasm] + H2O [cytoplasm] -> 4-Amino-5-hydroxymethyl-2-methylpyrimidine [cytoplasm] + ADP [cytoplasm] + H+ [cytoplasm] + phosphate [cytoplasm]. Hydroxymethylpyrimidine transport via ABC, encoded by 525337.3.1147_29.peg or 525337.3.1148_28.peg.
- ATP [cytoplasm] + H2O [cytoplasm] + L-isoleucine [extracellular] -> ADP [cytoplasm] + H+ [cytoplasm] + L-isoleucine [cytoplasm] + phosphate [cytoplasm]. L-isoleucine transport via ABC system, encoded by 525337.3.1028_22.peg or 525337.3.1029_23.peg or 525337.3.1030_26.peg or 525337.3.1031_25.peg or 525337.3.1032_24.peg.
- H+ [extracellular] + L-isoleucine [extracellular] <-> H+ [cytoplasm] + L-isoleucine [cytoplasm]. L-isoleucine reversible transport via proton symport, encoded by 525337.3.peg.2319 or 525337.3.peg.2737.
- L-isoleucine [extracellular] + Sodium [extracellular] -> L-isoleucine [cytoplasm] + Sodium [cytoplasm]. Transport of L-Isoleucine  via Sodium Symport, encoded by 525337.3.2319_27.peg or 525337.3.2737_27.peg.
- H+ [extracellular] + myo-inositol [extracellular] <-> H+ [cytoplasm] + myo-inositol [cytoplasm]. Transport of Inositol via Proton Symport (EC 2.6.1.42), encoded by 525337.3.peg.735.
- ATP [cytoplasm] + H2O [cytoplasm] + Chicory inulin [extracellular] -> ADP [cytoplasm] + H+ [cytoplasm] + Chicory inulin [cytoplasm] + phosphate [cytoplasm]. Inulin import through ABC transport system, no gene assigned.
- ATP [cytoplasm] + H2O [cytoplasm] + Isethionic acid [extracellular] -> ADP [cytoplasm] + H+ [cytoplasm] + Isethionic acid [cytoplasm] + phosphate [cytoplasm]. isethionate transport via ABC system, encoded by 525337.3.peg.1261 and 525337.3.peg.1262.
- Lactose [extracellular] + Phosphoenolpyruvate [cytoplasm] -> Lactose 6-phosphate [cytoplasm] + Pyruvate [cytoplasm]. Lactose transport via PEP:Pyr PTS (EC 2.8.3.1), encoded by 525337.3.peg.2378 and 525337.3.peg.2380.
- L-cysteate(1-) [extracellular] + ATP [cytoplasm] + H2O [cytoplasm] -> L-cysteate(1-) [cytoplasm] + ADP [cytoplasm] + H+ [cytoplasm] + phosphate [cytoplasm]. L-cysteate transport via ABC system, encoded by 525337.3.peg.1261 and 525337.3.peg.1262.
- ATP [cytoplasm] + H2O [cytoplasm] + L-leucine [extracellular] -> ADP [cytoplasm] + H+ [cytoplasm] + L-leucine [cytoplasm] + phosphate [cytoplasm]. L-leucine transport via ABC system, encoded by 525337.3.1028_22.peg or 525337.3.1029_23.peg or 525337.3.1030_26.peg or 525337.3.1031_25.peg or 525337.3.1032_24.peg.
- H+ [extracellular] + L-leucine [extracellular] <-> H+ [cytoplasm] + L-leucine [cytoplasm]. L-leucine reversible transport via proton symport, encoded by 525337.3.peg.2319 or 525337.3.peg.2737.
- L-leucine [extracellular] + Sodium [extracellular] -> L-leucine [cytoplasm] + Sodium [cytoplasm]. Transport of L-Leucine via Sodium Symport, encoded by 525337.3.2319_27.peg or 525337.3.2737_27.peg.
- H+ [extracellular] + L-lysine [extracellular] <-> H+ [cytoplasm] + L-lysine [cytoplasm]. L-lysine reversible transport via proton symport, encoded by 525337.3.1989_25.peg.
- ATP [cytoplasm] + H2O [cytoplasm] + Maltohexaose [extracellular] -> ADP [cytoplasm] + H+ [cytoplasm] + Maltohexaose [cytoplasm] + phosphate [cytoplasm]. maltohexaose transport via ABC system, encoded by 525337.3.peg.460.
- ATP [cytoplasm] + H2O [cytoplasm] + maltotriose [extracellular] -> ADP [cytoplasm] + H+ [cytoplasm] + maltotriose [cytoplasm] + phosphate [cytoplasm]. Maltotriose transport via ABC system (EC 3.6.3), encoded by 525337.3.peg.460.
- ATP [cytoplasm] + H2O [cytoplasm] + Maltose [extracellular] -> ADP [cytoplasm] + H+ [cytoplasm] + Maltose [cytoplasm] + phosphate [cytoplasm]. maltose transport via ABC system (EC 3.6.3.19), encoded by 525337.3.peg.460 or 525337.3.peg.460 or 525337.3.peg.468.
- Maltose [extracellular] + Phosphoenolpyruvate [cytoplasm] -> Maltose 6-phosphate [cytoplasm] + Pyruvate [cytoplasm]. maltose transport via PEP:Pyr PTS, encoded by 525337.3.peg.1116 and 525337.3.peg.734.
- ATP [cytoplasm] + H2O [cytoplasm] + mannotriose (beta-1,4) [extracellular] -> ADP [cytoplasm] + H+ [cytoplasm] + mannotriose (beta-1,4) [cytoplasm] + phosphate [cytoplasm]. mannotriose transport via ABC transporter, no gene assigned.
- D-Mannose [extracellular] + Phosphoenolpyruvate [cytoplasm] -> D-Mannose 6-phosphate [cytoplasm] + Pyruvate [cytoplasm]. D-mannose transport via PEP:Pyr PTS, encoded by (525337.3.peg.1133 and 525337.3.peg.1997 and 525337.3.peg.1998 and 525337.3.peg.2048 and 525337.3.peg.2049 and 525337.3.peg.734) or (525337.3.peg.1212 and 525337.3.peg.1996 and 525337.3.peg.1997 and 525337.3.peg.734).
- H+ [extracellular] + Melibiose [extracellular] <-> H+ [cytoplasm] + Melibiose [cytoplasm]. Melibiose transport in via symport, reversible, encoded by 525337.3.peg.679.
- ATP [cytoplasm] + H2O [cytoplasm] + L-methionyl-L-alanine [extracellular] -> ADP [cytoplasm] + H+ [cytoplasm] + L-methionyl-L-alanine [cytoplasm] + phosphate [cytoplasm]. L-methionyl-L-alanine transport via ABC system, encoded by 525337.3.peg.1144 or (525337.3.peg.1365 and 525337.3.peg.1367 and 525337.3.peg.1368 and 525337.3.peg.1369) or 525337.3.peg.2027 or (525337.3.peg.2294 and 525337.3.peg.2296 and 525337.3.peg.2298 and 525337.3.peg.2299) or 525337.3.peg.256 or 525337.3.peg.2658 or (525337.3.peg.879 and 525337.3.peg.880 and 525337.3.peg.882 and 525337.3.peg.883).
- ATP [cytoplasm] + H2O [cytoplasm] + D-Methionine [extracellular] -> ADP [cytoplasm] + H+ [cytoplasm] + D-Methionine [cytoplasm] + phosphate [cytoplasm]. D-methionine transport via ABC system, encoded by (525337.3.peg.1217 and 525337.3.peg.281) or (525337.3.peg.281 and 525337.3.peg.283 and 525337.3.peg.284).
- ATP [cytoplasm] + H2O [cytoplasm] + L-Methionine Sulfoxide [extracellular] -> ADP [cytoplasm] + H+ [cytoplasm] + L-Methionine Sulfoxide [cytoplasm] + phosphate [cytoplasm]. L-methionine S-oxide transport via ABC system, encoded by (525337.3.peg.1217 and 525337.3.peg.281) or (525337.3.peg.281 and 525337.3.peg.283 and 525337.3.peg.284).
- ATP [cytoplasm] + H2O [cytoplasm] + L-methionine-R-sulfoxide [extracellular] -> ADP [cytoplasm] + H+ [cytoplasm] + L-methionine-R-sulfoxide [cytoplasm] + phosphate [cytoplasm]. L-methionine R-oxide transport via ABC system, encoded by (525337.3.peg.1217 and 525337.3.peg.281) or (525337.3.peg.281 and 525337.3.peg.283 and 525337.3.peg.284).
- ATP [cytoplasm] + H2O [cytoplasm] + L-methionine [extracellular] -> ADP [cytoplasm] + H+ [cytoplasm] + L-methionine [cytoplasm] + phosphate [cytoplasm]. L-methionine transport via ABC system, encoded by 525337.3.1217_25.peg or 525337.3.2418_23.peg or 525337.3.281_24.peg or 525337.3.282_23.peg or 525337.3.283_25.peg or 525337.3.284_25.peg.
- D-Mannitol [extracellular] + Phosphoenolpyruvate [cytoplasm] -> D-Mannitol 1-phosphate [cytoplasm] + Pyruvate [cytoplasm]. mannitol transport via PEP:Pyr PTS, encoded by (525337.3.peg.1188 and 525337.3.peg.1692 and 525337.3.peg.734) or (525337.3.peg.1690 and 525337.3.peg.1692 and 525337.3.peg.734).
- ATP [cytoplasm] + H2O [cytoplasm] + Mn2+ [extracellular] -> ADP [cytoplasm] + H+ [cytoplasm] + Mn2+ [cytoplasm] + phosphate [cytoplasm]. manganese transport via ABC system (EC 3.6.3.35), encoded by 525337.3.peg.1393 and 525337.3.peg.1394 and 525337.3.peg.1395.
- H+ [extracellular] + Mn2+ [extracellular] -> H+ [cytoplasm] + Mn2+ [cytoplasm]. manganese transport in via proton symport, encoded by 525337.3.peg.1403 or 525337.3.peg.1640 or 525337.3.peg.2219.
- ATP [cytoplasm] + H2O [cytoplasm] + 3-(n-Morpholino)Propanesulfonic Acid [extracellular] -> ADP [cytoplasm] + H+ [cytoplasm] + 3-(n-Morpholino)Propanesulfonic Acid [cytoplasm] + phosphate [cytoplasm]. MOPS transport via ABC system, encoded by 525337.3.peg.1261 and 525337.3.peg.1262.
- ATP [cytoplasm] + H2O [cytoplasm] + methanesulfonate [extracellular] -> ADP [cytoplasm] + H+ [cytoplasm] + methanesulfonate [cytoplasm] + phosphate [cytoplasm]. methanesulfonate transport via ABC system (periplasm), encoded by 525337.3.peg.1261 and 525337.3.peg.1262.
- 5-Methyltetrahydrofolate [cytoplasm] -> 5-Methyltetrahydrofolate [extracellular]. Transport of Thf, Extracellular, no gene assigned.
- H+ [cytoplasm] + Nicotinate [cytoplasm] <-> H+ [extracellular] + Nicotinate [extracellular]. Nicotinic acid transport by proton symport reversible, no gene assigned.
- H+ [extracellular] + Sodium [cytoplasm] <-> H+ [cytoplasm] + Sodium [extracellular]. Sodium Proton Antiporter (H:Na Is 1:1), encoded by 525337.3.peg.2355 or 525337.3.peg.2355 or 525337.3.peg.448 or 525337.3.peg.448.
- H+ [cytoplasm] + Nicotinamide [cytoplasm] <-> H+ [extracellular] + Nicotinamide [extracellular]. Nicotinamide transport by proton symport reversible, no gene assigned.
- Ammonium [extracellular] <-> Ammonium [cytoplasm]. Transport of Ammonium ion (EC 3.2.1.18), no gene assigned.
- O2 [extracellular] <-> O2 [cytoplasm]. O2 Transport (Diffusion), no gene assigned.
- ATP [cytoplasm] + H2O [cytoplasm] + Lead [cytoplasm] -> ADP [cytoplasm] + H+ [cytoplasm] + Lead [extracellular] + phosphate [cytoplasm]. Lead (Pb+2) ABC transporter, encoded by 525337.3.peg.1751 or 525337.3.peg.2025 or 525337.3.peg.749.
- H+ [extracellular] + L-phenylalanine [extracellular] <-> H+ [cytoplasm] + L-phenylalanine [cytoplasm]. L-phenylalanine reversible transport via proton symport, no gene assigned.
- ATP [cytoplasm] + H2O [cytoplasm] + phosphate [extracellular] -> ADP [cytoplasm] + H+ [cytoplasm] + 2 phosphate [cytoplasm]. phosphate transport via ABC system (EC 3.6.3.27), encoded by 525337.3.peg.176 or (525337.3.peg.534 and 525337.3.peg.535 and 525337.3.peg.536 and 525337.3.peg.537 and 525337.3.peg.538).
- ATP [cytoplasm] + H2O [cytoplasm] + (R)-Pantothenate [extracellular] -> ADP [cytoplasm] + H+ [cytoplasm] + phosphate [cytoplasm] + (R)-Pantothenate [cytoplasm]. Pantothenate transport via ECF transporter, encoded by 525337.3.701.peg.
- ATP [cytoplasm] + H2O [cytoplasm] + L-proline [extracellular] -> ADP [cytoplasm] + H+ [cytoplasm] + phosphate [cytoplasm] + L-proline [cytoplasm]. L-proline transport via ABC system, encoded by 525337.3.peg.1873 and 525337.3.peg.1874.
- ATP [cytoplasm] + H2O [cytoplasm] + Putrescine [extracellular] -> ADP [cytoplasm] + H+ [cytoplasm] + phosphate [cytoplasm] + Putrescine [cytoplasm]. Putrescine-ABC transport (EC 3.6.3.31), encoded by 525337.3.peg.442 and 525337.3.peg.443 and 525337.3.peg.444 and 525337.3.peg.445.
- ATP [cytoplasm] + H2O [cytoplasm] + Pyridoxamine [extracellular] -> ADP [cytoplasm] + H+ [cytoplasm] + phosphate [cytoplasm] + Pyridoxamine [cytoplasm]. Pyridoxamine transport via ECF transporter, no gene assigned.
- ATP [cytoplasm] + H2O [cytoplasm] + Pyridoxine [extracellular] -> ADP [cytoplasm] + H+ [cytoplasm] + phosphate [cytoplasm] + Pyridoxine [cytoplasm]. Pyridoxine transport via ECF transporter, encoded by 525337.3.2333_17.peg.
- ATP [cytoplasm] + H2O [cytoplasm] + Pyridoxal [extracellular] -> ADP [cytoplasm] + H+ [cytoplasm] + phosphate [cytoplasm] + Pyridoxal [cytoplasm]. Pyridoxal transport via ECF transporter, no gene assigned.
- H+ [extracellular] + Riboflavin [extracellular] <-> H+ [cytoplasm] + Riboflavin [cytoplasm]. riboflavin transport in via proton symport reversible, encoded by 525337.3.peg.96.
- ATP [cytoplasm] + H2O [cytoplasm] + Riboflavin [extracellular] -> ADP [cytoplasm] + H+ [cytoplasm] + phosphate [cytoplasm] + Riboflavin [cytoplasm]. Riboflavin Transport (ATP Dependent), encoded by 525337.3.96.peg.
- Phosphoenolpyruvate [cytoplasm] + Salicin [extracellular] -> Pyruvate [cytoplasm] + Salicin 6-phosphate [cytoplasm]. salicin transport via PEP:Pyr PTS, encoded by (525337.3.peg.1598 and 525337.3.peg.734) or (525337.3.peg.353 and 525337.3.peg.734).
- Phosphoenolpyruvate [cytoplasm] + D-glucitol [extracellular] -> Pyruvate [cytoplasm] + D-Sorbitol 6-phosphate [cytoplasm]. D sorbitol transport via PEPPyr PTS, encoded by 525337.3.peg.2087 and 525337.3.peg.2088 and 525337.3.peg.2089 and 525337.3.peg.565 and 525337.3.peg.734.
- H+ [extracellular] + L-serine [extracellular] <-> H+ [cytoplasm] + L-serine [cytoplasm]. L-serine reversible transport via proton symport, encoded by 525337.3.peg.418.
- H+ [extracellular] + sulfate [extracellular] <-> H+ [cytoplasm] + sulfate [cytoplasm]. sulfate transport in via proton symport, no gene assigned.
- ATP [cytoplasm] + H2O [cytoplasm] + Spermidine [extracellular] -> ADP [cytoplasm] + H+ [cytoplasm] + phosphate [cytoplasm] + Spermidine [cytoplasm]. spermidine transport via ABC system (EC 3.6.3.31), encoded by 525337.3.peg.442 and 525337.3.peg.443 and 525337.3.peg.444 and 525337.3.peg.445.
- ATP [cytoplasm] + H2O [cytoplasm] + Stachyose [extracellular] -> ADP [cytoplasm] + H+ [cytoplasm] + phosphate [cytoplasm] + Stachyose [cytoplasm]. stachyose transport via ABC system (import), no gene assigned.
- H+ [extracellular] + Succinate [extracellular] <-> H+ [cytoplasm] + Succinate [cytoplasm]. succinate transport via proton symport, no gene assigned.
- Phosphoenolpyruvate [cytoplasm] + Sucrose [extracellular] -> Pyruvate [cytoplasm] + Sucrose 6-phosphate [cytoplasm]. sucrose transport via PEP:Pyr PTS (EC 2.7.1.69), encoded by (525337.3.peg.1337 and 525337.3.peg.734) or (525337.3.peg.1760 and 525337.3.peg.734).
- ATP [cytoplasm] + H2O [cytoplasm] + sulfoacetate [extracellular] -> ADP [cytoplasm] + H+ [cytoplasm] + phosphate [cytoplasm] + sulfoacetate [cytoplasm]. sulfoacetate transport via ABC system, encoded by 525337.3.peg.1261 and 525337.3.peg.1262.
- ATP [cytoplasm] + H2O [cytoplasm] + D-tagatose [extracellular] -> ADP [cytoplasm] + H+ [cytoplasm] + phosphate [cytoplasm] + D-tagatose [cytoplasm]. D-Tagatose transport via ABC system, no gene assigned.
- ATP [cytoplasm] + H2O [cytoplasm] + Taurine [extracellular] -> ADP [cytoplasm] + H+ [cytoplasm] + phosphate [cytoplasm] + Taurine [cytoplasm]. taurine transport via ABC system (EC 3.6.3.36), encoded by 525337.3.peg.1261 and 525337.3.peg.1262 and 525337.3.peg.1265.
- 5,6,7,8-Tetrahydrofolate [cytoplasm] -> 5,6,7,8-Tetrahydrofolate [extracellular]. Tetrahydrofolate secretion, no gene assigned.
- H+ [extracellular] + L-threonine [extracellular] <-> H+ [cytoplasm] + L-threonine [cytoplasm]. L-threonine reversible transport via proton symport, no gene assigned.
- Phosphoenolpyruvate [cytoplasm] + Trehalose [extracellular] -> Pyruvate [cytoplasm] + alpha,alpha-Trehalose 6-phosphate [cytoplasm]. trehalose transport via PEP:Pyr PTS (EC 2.7.1.69), encoded by 525337.3.peg.2342 and 525337.3.peg.734.
- H+ [extracellular] + L-tryptophan [extracellular] <-> H+ [cytoplasm] + L-tryptophan [cytoplasm]. L-tryptophan reversible transport via proton symport, no gene assigned.
- H+ [extracellular] + L-tyrosine [extracellular] <-> H+ [cytoplasm] + L-tyrosine [cytoplasm]. L-tyrosine reversible transport via proton symport, no gene assigned.
- H+ [extracellular] + uracil [extracellular] -> H+ [cytoplasm] + uracil [cytoplasm]. uracil transport in via proton symport, encoded by 525337.3.peg.12.
- ATP [cytoplasm] + H2O [cytoplasm] + L-valine [extracellular] -> ADP [cytoplasm] + H+ [cytoplasm] + phosphate [cytoplasm] + L-valine [cytoplasm]. L-valine transport via ABC system, encoded by 525337.3.1028_22.peg or 525337.3.1029_23.peg or 525337.3.1030_26.peg or 525337.3.1031_25.peg or 525337.3.1032_24.peg.
- H+ [extracellular] + L-valine [extracellular] <-> H+ [cytoplasm] + L-valine [cytoplasm]. L-valine reversible transport via proton symport, encoded by 525337.3.peg.2319 or 525337.3.peg.2737.
- Sodium [extracellular] + L-valine [extracellular] -> Sodium [cytoplasm] + L-valine [cytoplasm]. L-Valine Transport in via Sodium Symport, encoded by 525337.3.2319_27.peg or 525337.3.2737_27.peg.
- H+ [extracellular] + Xanthine [extracellular] -> H+ [cytoplasm] + Xanthine [cytoplasm]. xanthine transport in via proton symport, encoded by 525337.3.340.peg.
- aldehydo-D-xylose [extracellular] <-> aldehydo-D-xylose [cytoplasm]. D-Xylose Reversible Transport, encoded by 525337.3.peg.1131.
- Chloride [extracellular] <-> Chloride [cytoplasm]. Major Facilitator(MFS) TCDB:2.A.1.14.6, no gene assigned.
- ATP [cytoplasm] + Cu2+ [extracellular] + H2O [cytoplasm] -> ADP [cytoplasm] + Cu2+ [cytoplasm] + H+ [cytoplasm] + phosphate [cytoplasm]. Copper transport via ABC system (EC 3.6.3.4), encoded by 525337.3.peg.1751 or 525337.3.peg.2025 or 525337.3.peg.749.
- ATP [cytoplasm] + Cu2+ [cytoplasm] + H2O [cytoplasm] -> ADP [cytoplasm] + Cu2+ [extracellular] + H+ [cytoplasm] + phosphate [cytoplasm]. Copper export via ATPase (EC 3.6.3, 3.6.3.4), encoded by 525337.3.peg.1751 or 525337.3.peg.2025 or 525337.3.peg.749.
- ATP [cytoplasm] + Folate [cytoplasm] + H2O [cytoplasm] -> ADP [cytoplasm] + Folate [extracellular] + H+ [cytoplasm] + phosphate [cytoplasm]. Folate Transport by ABCa11, encoded by 525337.3.1539_25.peg.
- ATP [cytoplasm] + Folate [extracellular] + H2O [cytoplasm] -> ADP [cytoplasm] + Folate [cytoplasm] + H+ [cytoplasm] + phosphate [cytoplasm]. Folate transport via ECF transporter, no gene assigned.
- Folate [cytoplasm] -> Folate [extracellular]. Folate secretion, no gene assigned.
- L-histidine [cytoplasm] <-> L-histidine [extracellular]. Transport of L-Histidine by Y+ Transporter, encoded by 525337.3.2353_16.peg.
- H+ [extracellular] + L-histidine [extracellular] -> H+ [cytoplasm] + L-histidine [cytoplasm]. L histidine transport in via proton symport, no gene assigned.
- ATP [cytoplasm] + H2O [cytoplasm] + magnesium [extracellular] -> ADP [cytoplasm] + H+ [cytoplasm] + magnesium [cytoplasm] + phosphate [cytoplasm]. magnesium transport via ABC system (EC 3.6.3.2), no gene assigned.
- magnesium [cytoplasm] <-> magnesium [extracellular]. magnesium transport in/out via permease (no H+), encoded by 525337.3.peg.1642 or 525337.3.peg.2456 or 525337.3.peg.562.
- ATP [cytoplasm] + H2O [cytoplasm] + D-ribose [cytoplasm] -> ADP [cytoplasm] + H+ [cytoplasm] + phosphate [cytoplasm] + D-ribose [extracellular]. D-ribose transport out via ABC system, encoded by 525337.3.peg.1158 and 525337.3.peg.1159 and 525337.3.peg.1160 and 525337.3.peg.1161.
- ATP [cytoplasm] + H2O [cytoplasm] + D-ribose [extracellular] -> ADP [cytoplasm] + H+ [cytoplasm] + phosphate [cytoplasm] + D-ribose [cytoplasm]. D-ribose transport via ABC system (EC 3.6.3.17), encoded by 525337.3.peg.1158 and 525337.3.peg.1159 and 525337.3.peg.1160 and 525337.3.peg.1161.
- ATP [cytoplasm] + H2O [cytoplasm] + Thiamin [extracellular] -> ADP [cytoplasm] + H+ [cytoplasm] + phosphate [cytoplasm] + Thiamin [cytoplasm]. thiamine transport via ABC system, encoded by 525337.3.736.peg.
- Thiamin [cytoplasm] -> Thiamin [extracellular]. Thiamine export via diffusion, no gene assigned.